Transport reactions in Homo sapiens (part 14 of 21)
Subsystem of blankName (saracardoso/Metabolic_Models), a genome-scale metabolic model of Homo sapiens. It holds 4034 reactions and 586 genes.

reaction | equation | compartment | EC | gene rule | PMID
MAR01732: Bile Acid Intracellular Transport | taurocholate [peroxisome] -> taurocholate [cytosol] | several | 3.2.1.26 | - | - Closed in the default model.
MAR01789: Thiamine Diphosphate Transport in via Anion Antiport, Mitochondria | 2 H2O [mitochondria] + thiamin-PP [cytosol] -> 2 H2O [cytosol] + thiamin-PP [mitochondria] | several | - | - | 12014993
MAR01793: Thiamine Triphosphate Transport in via Anion Antiport | 3 H2O [extracellular] + thiamin-PPP [cytosol] -> 3 H2O [cytosol] + thiamin-PPP [extracellular] | several | - | SLC19A1 | 10542220, 14770311
MAR01795: Fatty Acid Intracellular Transport | (5Z,8Z,11Z,14Z,17Z)-eicosapentaenoyl-CoA [cytosol] <-> (5Z,8Z,11Z,14Z,17Z)-eicosapentaenoyl-CoA [peroxisome] | several | - | - | -
MAR01824: 27 Hydroxy Cholesterol Transport | 26-hydroxycholesterol [endoplasmic reticulum] <-> 26-hydroxycholesterol [mitochondria] | several | - | - | -
MAR10455: Transport of 26-Hydroxycholesterol, Intracellular | 26-hydroxycholesterol [mitochondria] <-> 26-hydroxycholesterol [cytosol] | several | - | - | -
MAR11880: Transport of 26-Hydroxycholesterol, Extracellular Space, within Lipoproteins | 26-hydroxycholesterol [cytosol] -> 26-hydroxycholesterol [extracellular] | several | - | - | 10998465
MAR01829: 24 Trihydroxy Cholesterol Transport | cholest-5-ene-3beta,7alpha,24(S)-triol [endoplasmic reticulum] -> cholest-5-ene-3beta,7alpha,24(S)-triol [cytosol] | several | 6.2.1.7 | - | - Closed in the default model.
MAR01849: 24 Trihydroxy Cholesterol Transport | cholest-5-ene-3beta,7alpha,24(S)-triol [cytosol] <-> cholest-5-ene-3beta,7alpha,24(S)-triol [extracellular] | several | 6.2.1.7 | - | -
MAR01851: 25 Trihydroxy Cholesterol Transport | cholest-5-ene-3beta,7alpha,25-triol [endoplasmic reticulum] <-> cholest-5-ene-3beta,7alpha,25-triol [cytosol] | several | 6.2.1.7 | - | -
MAR01856: 25 Trihydroxy Cholesterol Transport | cholest-5-ene-3beta,7alpha,25-triol [cytosol] <-> cholest-5-ene-3beta,7alpha,25-triol [extracellular] | several | 6.2.1.7 | - | -
MAR01858: 27 Trihydroxy Cholesterol Transport | cholest-5-ene-3beta,7alpha,27-triol [endoplasmic reticulum] <-> cholest-5-ene-3beta,7alpha,27-triol [cytosol] | several | - | - | -
MAR01860: 27 Trihydroxy Cholesterol Transport | cholest-5-ene-3beta,7alpha,27-triol [cytosol] <-> cholest-5-ene-3beta,7alpha,27-triol [extracellular] | several | - | - | -
MAR02223: Transport Reaction | arachidonate [lysosome] -> arachidonate [endoplasmic reticulum] | several | - | - | 11023036, 12739169, 12856180, 12883891, 1554704, 18021224, 4553030, 793184, 8725559, 8781017
MAR02224: Transport Reaction | palmitate [lysosome] -> palmitate [endoplasmic reticulum] | several | - | - | 11023036, 12739169, 12856180, 12883891, 1554704, 18021224, 4553030, 793184, 8725559, 8781017 Closed in the default model.
MAR02272: Solute Carrier Family 27 (Fatty Acid Transporter), Member 5 Tcdb:4.C.1.1.5 Tcdb:4.C.1.1.8 | stearidonic acid [lysosome] -> stearidonic acid [endoplasmic reticulum] | several | - | SLC27A5 | 11023036, 12739169, 12856180, 12883891, 1554704, 18021224, 4553030, 793184, 8725559, 8781017
MAR02273: Vesicular Transport | linoleate [lysosome] -> linoleate [endoplasmic reticulum] | several | - | - | 11023036, 12739169, 12856180, 12883891, 1554704, 18021224, 4553030, 793184, 8725559, 8781017
MAR02275: Postulated Transport Reaction | choloyl-CoA [endoplasmic reticulum] <-> choloyl-CoA [cytosol] | several | - | - | 10884298, 6469982
MAR01656 | choloyl-CoA [cytosol] <-> choloyl-CoA [peroxisome] | several | - | - | 10884298, 6469982
MAR07758 | choloyl-CoA [cytosol] + H+ [inner mitochondria] -> choloyl-CoA [mitochondria] + H+ [mitochondria] | several | - | DBI | -
MAR02283: Postulated Transport Reaction | 25(R)DHCA-CoA [endoplasmic reticulum] + ATP [endoplasmic reticulum] + H2O [endoplasmic reticulum] -> 25(R)DHCA-CoA [peroxisome] + ADP [endoplasmic reticulum] + H+ [endoplasmic reticulum] + Pi [endoplasmic reticulum] | several | - | - | 12543708, 17034878
MAR02290: Vesicular Transport | ATP [peroxisome] + H2O [peroxisome] + taurocholate [peroxisome] -> ADP [peroxisome] + H+ [peroxisome] + Pi [peroxisome] + taurocholate [extracellular] | several | - | - | 12663868, 14716480, 15209530, 15297262, 1599411, 17416343, 9068608 Closed in the default model.
MAR02298: Vesicular Transport | ATP [peroxisome] + H2O [peroxisome] + taurochenodeoxycholate [peroxisome] -> ADP [peroxisome] + H+ [peroxisome] + Pi [peroxisome] + taurochenodeoxycholate [extracellular] | several | - | - | 15297262, 17416343 Closed in the default model.
MAR02316: Vesicular Transport | gamma-linolenate [lysosome] -> gamma-linolenate [endoplasmic reticulum] | several | 3.1.1.13 | - | 11023036, 12739169, 12856180, 12883891, 1554704, 18021224, 4553030, 793184, 8725559, 8781017 Closed in the default model.
MAR02318: Vesicular Transport | oleate [lysosome] -> oleate [endoplasmic reticulum] | several | 3.1.1.13 | - | 11023036, 12739169, 12856180, 12883891, 1554704, 18021224, 4553030, 793184, 8725559, 8781017 Closed in the default model.
MAR02320: Vesicular Transport | palmitolate [lysosome] -> palmitolate [endoplasmic reticulum] | several | 3.1.1.13 | - | 11023036, 12739169, 12856180, 12883891, 1554704, 18021224, 4553030, 793184, 8725559, 8781017
MAR02333: Vesicular Transport | linolenate [lysosome] -> linolenate [endoplasmic reticulum] | several | - | - | 11023036, 12739169, 12856180, 12883891, 1554704, 18021224, 4553030, 793184, 8725559, 8781017
MAR02335: Vesicular Transport | dihomo-gamma-linolenate [lysosome] -> dihomo-gamma-linolenate [endoplasmic reticulum] | several | - | - | 11023036, 12739169, 12856180, 12883891, 1554704, 18021224, 4553030, 793184, 8725559, 8781017
MAR02346: Free Diffusion | formaldehyde [extracellular] <-> formaldehyde [cytosol] | several | 4.2.1.1 | - | 10938543, 11493685, 12713833, 12747791, 14640555, 17259996, 17504134, 17826101, 7011879, 7672338
MAR08532 | formaldehyde [cytosol] <-> formaldehyde [mitochondria] | several | - | - | -
MAR03867 | formaldehyde [cytosol] -> formaldehyde [peroxisome] | several | - | - | - Closed in the default model.
MAR08531 | formaldehyde [cytosol] -> formaldehyde [lysosome] | several | - | - | - Closed in the default model.
MAR02351: Facilitated Diffusion | Pi [cytosol] -> Pi [extracellular] | several | 4.2.1.1 | - | 10938543, 11493685, 12713833, 12747791, 14640555, 17259996, 17504134, 17826101, 7011879, 7672338 Closed in the default model.
MAR02379: Postulated Transport Reaction | palmitoleoyl-CoA [cytosol] <-> palmitoleoyl-CoA [mitochondria] | several | 2.3.1.86 | - | -
MAR02479: Utilized Transport | gamma-linolenoyl-CoA [cytosol] <-> gamma-linolenoyl-CoA [endoplasmic reticulum] | several | - | - | 10049700, 10574970, 11389679, 11557028, 11564694, 12824232, 12930836, 14574404, 16288981, 911815
MAR02481: Utilized Transport | dihomo-gamma-linolenoyl-CoA [cytosol] <-> dihomo-gamma-linolenoyl-CoA [endoplasmic reticulum] | several | - | - | 10049700, 10574970, 11389679, 11557028, 11564694, 12824232, 12930836, 14574404, 16288981, 911815
MAR04411: Phosphate Transport In/Out via Na+ Symporter | 1.5 Na+ [extracellular] + Pi [extracellular] <-> 1.5 Na+ [cytosol] + Pi [cytosol] | several | - | SLC20A1 or SLC20A2 | 12759754
MAR04645: Transport of Acetylcarnitine from Peroxisomes to Cytosol | O-acetylcarnitine [peroxisome] <-> O-acetylcarnitine [cytosol] | several | - | SLC25A20 | 11257506
MAR00060: O-Acetylcarnintine Transport into Mitochondria via Diffusion | O-acetylcarnitine [cytosol] <-> O-acetylcarnitine [mitochondria] | several | 3.1.3.2 | SLC25A20 | 14598172, 977593
MAR09912: Transport of O-Acetylcarnitine | Na+ [cytosol] + O-acetylcarnitine [cytosol] <-> Na+ [extracellular] + O-acetylcarnitine [extracellular] | several | - | SLC22A5 | -
MAR11250: Transport of Acetyl Carnitine | O-acetylcarnitine [extracellular] -> O-acetylcarnitine [cytosol] | several | - | - | - Closed in the default model.
MAR04782: Transport of Dimethylnonanoylcarnitine from Peroxisomes to Cytosol | 4,8-dimethylnonanoylcarnitine [peroxisome] <-> 4,8-dimethylnonanoylcarnitine [cytosol] | several | - | SLC25A20 | -
MAR04793: Transport of Docosapentenoylcoa into Peroxisomes. | (4Z,7Z,10Z,13Z,16Z)-docosapentaenoyl-CoA [cytosol] + ATP [cytosol] + H2O [cytosol] -> (4Z,7Z,10Z,13Z,16Z)-docosapentaenoyl-CoA [peroxisome] + ADP [cytosol] + H+ [cytosol] + Pi [cytosol] | several | - | ABCD1 and ABCD2 | 18854420
MAR04803: Transport of 13-Docosenoylcoa into Peroxisomes | ATP [cytosol] + H2O [cytosol] + 13-Docosenoyl Coenzyme A [cytosol] -> ADP [cytosol] + H+ [cytosol] + Pi [cytosol] + 13-Docosenoyl Coenzyme A [peroxisome] | several | - | ABCD1 and ABCD2 | 18854420
MAR04811: Transport of Behenoylcoa into Peroxisomes | ATP [cytosol] + docosanoyl-CoA [cytosol] + H2O [cytosol] -> ADP [cytosol] + docosanoyl-CoA [peroxisome] + H+ [cytosol] + Pi [cytosol] | several | - | ABCD1 and ABCD2 | 18854420
MAR06597: Transport of Nervonylcoa into Peroxisomes | (15Z)-tetracosenoyl-CoA [cytosol] + ATP [cytosol] + H2O [cytosol] -> (15Z)-tetracosenoyl-CoA [peroxisome] + ADP [cytosol] + H+ [cytosol] + Pi [cytosol] | several | - | ABCD1 and ABCD2 | 18854420
MAR06779: Transport of Phytanoylcoa from Cytosol to Peroxisomes. | ATP [cytosol] + H2O [cytosol] + phytanoyl-CoA [cytosol] -> ADP [cytosol] + H+ [cytosol] + phytanoyl-CoA [peroxisome] + Pi [cytosol] | several | - | ABCD3 | 11356164
MAR06816: Transport of Stearidonylcoa into Peroxisomes. | (6Z,9Z,12Z,15Z)-octadecatetraenoyl-CoA [cytosol] + ATP [cytosol] + H2O [cytosol] -> ADP [cytosol] + H+ [cytosol] + Pi [cytosol] + (6Z,9Z,12Z,15Z)-octadecatetraenoyl-CoA [peroxisome] | several | - | ABCD1 | -
MAR06862: Transport of Alanylalanine by the Apical Pept1 Amino Acid Transporters | H+ [extracellular] + D-alanyl-D-alanine [extracellular] -> H+ [cytosol] + D-alanyl-D-alanine [cytosol] | several | - | SLC15A1 | 7858848, 14965252, 14977407, 10330047 Closed in the default model.
MAR06871: Transport of L-Carnosine by the Apical Pept1 Amino Acid Transporters | H+ [extracellular] + carnosine [extracellular] -> carnosine [cytosol] + H+ [cytosol] | several | - | SLC15A1 | 7858848, 14965252, 14977407, 10330047 Closed in the default model.
MAR09821: Transport of Carnosine | carnosine [extracellular] <-> carnosine [cytosol] | several | - | - | -
MAR06899: Transport of Glycyl-Glycine by the Apical Pept1 Amino Acid Transporters | Glycyl-Glycine [extracellular] -> Glycyl-Glycine [cytosol] | several | - | SLC15A1 | 7858848, 14965252, 14977407, 10330047
MAR06900: Transport of Glycylphenylalanine by the Apical Pept1 Amino Acid Transporters | H+ [extracellular] + Glycyl-Phenylalanine [extracellular] -> H+ [cytosol] + Glycyl-Phenylalanine [cytosol] | several | - | SLC15A1 | 7858848, 14965252, 14977407, 10330047 Closed in the default model.
MAR06917: Transport of Glycylsarcosine by the Apical Pept1 Amino Acid Transporters | H+ [extracellular] + Glycylsarcosine [extracellular] -> H+ [cytosol] + Glycylsarcosine [cytosol] | several | - | SLC15A1 | 7858848, 14965252, 14977407, 10330047
MAR07101: Transport of L-Histidine by Hpt3 Or Hpt4 Peptide Transporters | H+ [lysosome] + histidine [lysosome] -> H+ [cytosol] + histidine [cytosol] | several | - | SLC15A3 or SLC15A4 | 16289537, 12905028, 17681807
MAR07148: Transport of Leucylglycine by the Apical Pept1 Amino Acid Transporters | H+ [extracellular] + Leucyl-Glycine [extracellular] -> H+ [cytosol] + Leucyl-Glycine [cytosol] | several | - | SLC15A1 | 7858848, 14965252, 14977407, 10330047 Closed in the default model.
MAR08979: Hydrolysis of Leucylglycine | H2O + Leucyl-Glycine -> glycine + leucine | cytosol | - | - | - Closed in the default model.
MAR07658: Efflux of Alpha-Tocopherol into the Lyphatics in Chylomicrons | alpha-tocopherol [cytosol] + ATP [cytosol] + H2O [cytosol] -> ADP [cytosol] + alpha-tocopherol [extracellular] + H+ [cytosol] + Pi [cytosol] | several | - | ABCA1 | 15213020, 17320165
MAR07751: Transport of 3Aib_D into Mitochondria | D-3-amino-isobutanoate [cytosol] <-> D-3-amino-isobutanoate [mitochondria] | several | - | - | -
MAR07805: Diffusion of S-Adenosyl-L-Homocysteine | SAH [mitochondria] <-> SAH [cytosol] | several | - | - | 8283303
MAR07819: Transport of Q10 | ubiquinone [extracellular] <-> ubiquinone [cytosol] | several | - | - | -
MAR07821: Transport of dATP into Mitochondria | dATP [cytosol] -> dATP [mitochondria] | several | - | - | 16816105, 17403938
MAR07823: Transport of dCTP into Mitochondria | dCTP [cytosol] -> dCTP [mitochondria] | several | - | - | 16816105, 17403938 Closed in the default model.
MAR07926: Transport of dGTP into Mitochondria | dGTP [cytosol] -> dGTP [mitochondria] | several | - | - | 16816105, 17403938 Closed in the default model.
MAR08111: Transport of Dihydroxyacetone Phosphate into Cytosol | DHAP [mitochondria] -> DHAP [cytosol] | several | - | - | -
MAR04393 | DHAP [cytosol] <-> DHAP [peroxisome] | several | - | - | 17045662
MAR09825: Transport of Dihydroxyacetone Phosphate | DHAP [extracellular] <-> DHAP [cytosol] | several | - | - | -
MAR08301: Transport of dTTP into Mitochondria | dTTP [cytosol] -> dTTP [mitochondria] | several | - | - | 16816105, 17403938 Closed in the default model.
MAR08969: Acid Phosphatase (FMN), Extracellular | H2O + FMN -> Pi + riboflavin | extracellular | - | ACP1 or ALPI | - Closed in the default model.
MAR06505 | riboflavin [cytosol] <-> riboflavin [extracellular] | several | - | - | -
MAR08730 | ATP [cytosol] + H2O [cytosol] + riboflavin [extracellular] -> ADP [cytosol] + H+ [cytosol] + Pi [cytosol] + riboflavin [cytosol] | several | - | SLC52A3 | -
MAR09910: Secretion of Riboflavin | ATP [cytosol] + H2O [cytosol] + riboflavin [cytosol] -> ADP [cytosol] + H+ [cytosol] + Pi [cytosol] + riboflavin [extracellular] | several | - | SLC52A1 or SLC52A2 | 21854757, 20463145
MAR08976: K Transport | H+ [cytosol] + K+ [extracellular] -> H+ [extracellular] + K+ [cytosol] | several | - | - | - Closed in the default model.
MAR08980: Transport Reaction for Malate | malate [peroxisome] -> malate [cytosol] | several | - | - | 17173541 Closed in the default model.
MAR08982: Transport of NAD into Mitochondria | NAD+ [cytosol] -> NAD+ [mitochondria] | several | - | - | - Closed in the default model.
MAR08986: (R)-Pantetheine Amidohydrolase | H2O + pantetheine -> pantothenate + cysteamine | extracellular | - | - | - Closed in the default model.
MAR07817: Cysteamine:Oxygen Oxidoreductase, Extracellular | O2 + cysteamine -> H+ + hypotaurine | extracellular | - | - | - Closed in the default model.
MAR04721 | Na+ [extracellular] + pantothenate [extracellular] -> Na+ [cytosol] + pantothenate [cytosol] | several | - | SLC5A6 | 10334869, 12603856, 17024033, 9516450
MAR07191: Release of Pantothenate | pantothenate [cytosol] -> pantothenate [extracellular] | several | - | - | 21749321 Closed in the default model.
MAR08930 | ATP [cytosol] + H2O [cytosol] + 2 Na+ [extracellular] + pantothenate [extracellular] -> ADP [cytosol] + H+ [cytosol] + 2 Na+ [cytosol] + pantothenate [cytosol] + Pi [cytosol] | several | - | SLC5A6 | -
MAR09057: Transport of (R)-Pantothenate | pantothenate [extracellular] <-> pantothenate [cytosol] | several | - | - | -
MAR09607 | 2 Na+ [extracellular] + pantothenate [extracellular] -> 2 Na+ [cytosol] + pantothenate [cytosol] | several | - | SLC5A6 | -
MAR01636: Pantothenate Sodium Symporter Ii | ATP [cytosol] + H2O [cytosol] + Na+ [extracellular] + pantothenate [extracellular] -> ADP [cytosol] + H+ [cytosol] + Na+ [cytosol] + pantothenate [cytosol] + Pi [cytosol] | several | - | SLC5A6 | 10329687, 10334869, 12646417, 15561972, 9516450
MAR08987: Diphopshate Transporter, Mitochondrial | PPi [cytosol] -> PPi [mitochondria] | several | - | - | - Closed in the default model.
MAR08990: Phosphopantetheine Adenylyltransferase, Extracellular | ATP + H+ + phosphopantetheine -> PPi + dephospho-CoA | extracellular | - | - | - Closed in the default model.
MAR08991: Transport of Ubiquinol into Lymph | ubiquinol [cytosol] <-> ubiquinol [extracellular] | several | - | - | 17482886
MAR08994: Secretion of Sulfocysteine into Extracellular Space | S-Sulfo-L-Cysteine [cytosol] -> S-Sulfo-L-Cysteine [extracellular] | several | - | - | 2621485 Closed in the default model.
MAR08997: Transport of Ubiquinol into Cytosol | ubiquinol [mitochondria] <-> ubiquinol [cytosol] | several | - | - | -
MAR08998: Transport of Ubiquinone into Mitochondria | ubiquinone [cytosol] -> ubiquinone [mitochondria] | several | - | - | - Closed in the default model.
MAR08999: Transport of 3- (4-Hydroxyphenyl)Pyruvate | 4-hydroxyphenylpyruvate [extracellular] <-> 4-hydroxyphenylpyruvate [cytosol] | several | - | - | -
MAR06781 | 4-hydroxyphenylpyruvate [cytosol] + H+ [cytosol] -> 4-hydroxyphenylpyruvate [mitochondria] + H+ [mitochondria] | several | - | - | - Closed in the default model.
MAR09000: Transport of 3-Methyl-2-Oxobutanoate | 3-methyl-2-oxobutyrate [extracellular] <-> 3-methyl-2-oxobutyrate [cytosol] | several | - | - | -
MAR03746 | 3-methyl-2-oxobutyrate [cytosol] -> 3-methyl-2-oxobutyrate [mitochondria] | several | - | - | - Closed in the default model.
MAR00045: 3-Methyl-2-Oxobutanoate Mitochondrial Transport via Proton Symport | 3-methyl-2-oxobutyrate [cytosol] + H+ [cytosol] -> 3-methyl-2-oxobutyrate [mitochondria] + H+ [mitochondria] | several | - | - | 8428987
MAR09001: Transport of 3-Methyl-2-Oxopentanoate | 2-oxo-3-methylvalerate [extracellular] <-> 2-oxo-3-methylvalerate [cytosol] | several | - | - | -
MAR08093 | 2-oxo-3-methylvalerate [cytosol] + H+ [cytosol] -> 2-oxo-3-methylvalerate [mitochondria] + H+ [mitochondria] | several | - | - | -
MAR09003: Transport of 4-Methyl-2-Oxopentanoate | 4-methyl-2-oxopentanoate [extracellular] <-> 4-methyl-2-oxopentanoate [cytosol] | several | - | - | -
MAR08099 | 4-methyl-2-oxopentanoate [cytosol] + H+ [cytosol] -> 4-methyl-2-oxopentanoate [mitochondria] + H+ [mitochondria] | several | - | - | -
MAR09004: Transport of 5-S-Methyl-5-Thioadenosine | 5-methylthioadenosine [extracellular] <-> 5-methylthioadenosine [cytosol] | several | - | - | -
MAR09005: Transport of 5-Oxoprolinate | 2 Na+ [extracellular] + 5-oxoproline [extracellular] <-> 5-oxoproline [cytosol] + 2 Na+ [cytosol] | several | - | - | -
MAR09006: Transport of S-Adenosyl-L-Homocysteine | SAH [extracellular] -> SAH [cytosol] | several | - | - | - Closed in the default model.
MAR09007: Transport of 5-Amino-1- (5-Phospho-D-Ribosyl)Imidazole-4-Carboxamide | AICAR [extracellular] -> AICAR [cytosol] | several | 1.1.1.44 | - | - Closed in the default model.
MAR09008: Transport of Anthranilate | anthranilate [extracellular] <-> anthranilate [cytosol] | several | - | - | -
MAR09009: Transport of N-Carbamoyl-L-Aspartate | N-carbamoyl-L-aspartate [extracellular] -> N-carbamoyl-L-aspartate [cytosol] | several | - | - | - Closed in the default model.
MAR09060: Transport of Glyceraldehyde | Na+ [extracellular] + glyceraldehyde [extracellular] <-> glyceraldehyde [cytosol] + Na+ [cytosol] | several | - | - | -
MAR09526: Transport of 3-Ureidopropionate | H+ [extracellular] + 3-ureidopropionate [extracellular] -> 3-ureidopropionate [cytosol] + H+ [cytosol] | several | - | - | - Closed in the default model.
MAR09533: Transport of 3-Ureidopropionate | 3-ureidopropionate [extracellular] -> 3-ureidopropionate [cytosol] | several | - | - | - Closed in the default model.
MAR09723: Transport of 3-Hydroxyanthranilate | 3-hydroxyanthranilate [extracellular] <-> 3-hydroxyanthranilate [cytosol] | several | - | - | -
MAR09820: Transport of 2-Phospho-D-Glycerate | 2-phospho-D-glycerate [extracellular] <-> 2-phospho-D-glycerate [cytosol] | several | - | - | -
MAR09822: Transport of Choline Phosphate | phosphocholine [extracellular] <-> phosphocholine [cytosol] | several | - | - | -
MAR08244 | phosphocholine [cytosol] -> phosphocholine [lysosome] | several | - | - | - Closed in the default model.
MAR08243 | phosphocholine [cytosol] -> phosphocholine [Golgi apparatus] | several | - | - | - Closed in the default model.
MAR12097: Choline Phosphate Intracellular Transport | phosphocholine [cytosol] -> phosphocholine [nucleus] | several | - | - | - Closed in the default model.
MAR09823: Transport of Cystine | L-cystathionine [extracellular] <-> L-cystathionine [cytosol] | several | - | - | -
MAR09824: Transport of dCMP | dCMP [extracellular] -> dCMP [cytosol] | several | - | - | - Closed in the default model.
MAR13075: DCMPtm | dCMP [mitochondria] <-> dCMP [cytosol] | several | - | - | -
MAR09826: Transport of Dimethylglycine | dimethylglycine [extracellular] <-> dimethylglycine [cytosol] | several | - | - | -
MAR08438 | dimethylglycine [cytosol] <-> dimethylglycine [mitochondria] | several | - | - | -
MAR09828: Transport of Fumarate | fumarate [extracellular] <-> fumarate [cytosol] | several | - | - | -
MAR03971 | fumarate [cytosol] + Pi [mitochondria] -> fumarate [mitochondria] + Pi [cytosol] | several | - | SLC25A10 | - Closed in the default model.
MAR06521 | fumarate [cytosol] + thiosulfate [mitochondria] -> fumarate [mitochondria] + thiosulfate [cytosol] | several | - | SLC25A10 | - Closed in the default model.
MAR08741 | fumarate [cytosol] + sulfite [mitochondria] -> fumarate [mitochondria] + sulfite [cytosol] | several | - | SLC25A10 | - Closed in the default model.
MAR08742 | fumarate [cytosol] + sulfate [mitochondria] -> fumarate [mitochondria] + sulfate [cytosol] | several | - | SLC25A10 | - Closed in the default model.
MAR09829: Transport of Glycerophosphocholine | sn-glycerol-3-PC [extracellular] <-> sn-glycerol-3-PC [cytosol] | several | - | - | -
MAR09830: Transport of D-Glucuronate | glucuronate [extracellular] <-> glucuronate [cytosol] | several | - | - | -
MAR08887 | glucuronate [cytosol] + H+ [cytosol] <-> glucuronate [lysosome] + H+ [lysosome] | several | - | SLC17A5 | -
MAR08886 | glucuronate [cytosol] -> glucuronate [endoplasmic reticulum] | several | - | - | - Closed in the default model.
MAR09833: Transport of Xanthine | xanthine [extracellular] <-> xanthine [cytosol] | several | - | - | -
MAR04647 | xanthine [cytosol] -> xanthine [peroxisome] | several | - | - | - Closed in the default model.
MAR09834: Transport of XMP | xanthosine-5-phosphate [extracellular] -> xanthosine-5-phosphate [cytosol] | several | - | - | - Closed in the default model.
MAR09835: Transport of Xanthosine | xanthosine [extracellular] <-> xanthosine [cytosol] | several | - | - | -
MAR09836: Transport of 3-Phospho-D-Glycerate | 3-phospho-D-glycerate [extracellular] <-> 3-phospho-D-glycerate [cytosol] | several | - | - | -
MAR04367 | 3-phospho-D-glycerate [cytosol] <-> 3-phospho-D-glycerate [mitochondria] | several | - | - | 4358819
MAR09837: Transport of UDP-Glucuronate | UDP-glucuronate [extracellular] <-> UDP-glucuronate [cytosol] | several | - | - | -
MAR07568 | UDP-glucuronate [cytosol] + UDP-N-acetylglucosamine [cytosol] -> 2 H+ [cytosol] + hyaluronan biosynthesis, precursor 1 [extracellular] + 2 UDP [cytosol] | several | 2.4.1.212 | HAS3 or HAS1 or HAS2 | - Closed in the default model.
MAR07569 | hyaluronan biosynthesis, precursor 1 [extracellular] + UDP-glucuronate [cytosol] + UDP-N-acetylglucosamine [cytosol] -> 2 H+ [cytosol] + hyaluronate [extracellular] + 2 UDP [cytosol] | several | 2.4.1.212 | HAS3 or HAS1 or HAS2 | - Closed in the default model.
MAR07570 | hyaluronate [extracellular] -> hyaluronate [lysosome] | several | - | - | -
MAR04123 | UDP-glucuronate [cytosol] -> UDP-glucuronate [endoplasmic reticulum] | several | - | - | 16611737, 18307097 Closed in the default model.
MAR09838: Transport of IMP | IMP [extracellular] <-> IMP [cytosol] | several | - | - | -
MAR09839: Transport of Glycerophosphoric Acid | sn-glycerol-3-phosphate [extracellular] <-> sn-glycerol-3-phosphate [cytosol] | several | - | - | -
MAR06389 | Pi [mitochondria] + sn-glycerol-3-phosphate [cytosol] -> Pi [cytosol] + sn-glycerol-3-phosphate [mitochondria] | several | - | SLC37A1 | 12811562
MAR08891 | sn-glycerol-3-phosphate [cytosol] -> sn-glycerol-3-phosphate [mitochondria] | several | - | - | - Closed in the default model.
MAR05414 | sn-glycerol-3-phosphate [cytosol] <-> sn-glycerol-3-phosphate [peroxisome] | several | - | - | 17045662
MAR09958: Formation of Glycerol-3-Phosphate | Glycerol 2-Phosphate <-> sn-glycerol-3-phosphate | cytosol | 3.1.1.4 | - | 182119, 3829393
MAR09840: Transport of Nicotinate D-Ribonucleotide | nicotinate ribonucleotide [extracellular] -> nicotinate ribonucleotide [cytosol] | several | - | - | - Closed in the default model.
MAR04275 | nicotinate ribonucleotide [cytosol] <-> nicotinate ribonucleotide [nucleus] | several | - | - | -
MAR09841: Transport of Orotidylic Acid | orotidine-5-phosphate [extracellular] -> orotidine-5-phosphate [cytosol] | several | - | - | - Closed in the default model.
MAR09899: Heme Transport by ABCg2 | ATP [cytosol] + H2O [cytosol] + heme [cytosol] -> ADP [cytosol] + H+ [cytosol] + heme [extracellular] + Pi [cytosol] | several | - | ABCG2 | - Closed in the default model.
MAR09911: Transport of L-Arginosuccinic Acid | argininosuccinate [cytosol] -> argininosuccinate [extracellular] | several | - | - | -
MAR09929: Transport of Azelaic Acid (C08261, Azelate), Extracellular | azelaic acid [cytosol] <-> azelaic acid [extracellular] | several | - | - | -
MAR09955: Secretion of 3-Methyl-Thio-Propionate | 3-Methyl-Thio-Propionate [cytosol] -> 3-Methyl-Thio-Propionate [extracellular] | several | 3.1.1.3 | - | 3899101, 3085650, 1770796, 3689352 Closed in the default model.
MAR09960: Transport of Phenyl Lactate | H+ [cytosol] + Phenyllactate [cytosol] -> H+ [extracellular] + Phenyllactate [extracellular] | several | 3.1.1.4 | - | - Closed in the default model.
MAR09965: Transport of 21-Hydroxypregnenolone, Active Transport | 21-hydroxypregnenolone [cytosol] + ATP [cytosol] + H2O [cytosol] -> ADP [cytosol] + H+ [cytosol] + Pi [cytosol] + 21-hydroxypregnenolone [extracellular] | several | 3.1.1.4 | - | - Closed in the default model.
MAR09966: Transport of 21-Hydroxypregnenolone, Diffusion | 21-hydroxypregnenolone [cytosol] -> 21-hydroxypregnenolone [extracellular] | several | 3.1.1.4 | - | - Closed in the default model.
MAR09968: Transport of 3- (4-Hydroxyphenyl)Lactate | 4-hydroxyphenyllactate [cytosol] + H+ [cytosol] <-> H+ [extracellular] + 4-hydroxyphenyllactate [extracellular] | several | 3.1.1.4 | - | -
MAR09970: Transport of 3- (3-Hydroxy-Phenyl)Propionate Hydroxy Derivative Glucuronide into Urine | 3-(3-Hydroxy-Phenyl)Propionate Hydroxy Derivative Glucuronide [cytosol] <-> 3-(3-Hydroxy-Phenyl)Propionate Hydroxy Derivative Glucuronide [extracellular] | several | 3.1.1.4 | - | 11375750
MAR09972: Transpot of 3-Hydroxypropionate | hydracrylate [cytosol] <-> hydracrylate [extracellular] | several | 3.1.1.4 | - | -
MAR09976: Transport of 3-Methoxytyramine, Diffusion | 3-methoxytyramine [cytosol] <-> 3-methoxytyramine [extracellular] | several | 3.1.1.4 | - | -
MAR09977: Transport of 3-Ureidoisobutyrate, Diffusion | 3-ureidoisobutyrate [cytosol] -> 3-ureidoisobutyrate [extracellular] | several | 3.1.1.4 | - | - Closed in the default model.
MAR09978: Diffusion of 4-Acetamidobutanoate | 4-acetamidobutanoate [extracellular] <-> 4-acetamidobutanoate [cytosol] | several | 3.1.1.4 | - | -
MAR09979: Transport of 4- (Trimethylammonio)Butanoate, Sodium Symport | gamma-butyrobetaine [cytosol] + Na+ [cytosol] -> Na+ [extracellular] + gamma-butyrobetaine [extracellular] | several | 3.1.1.4 | - | - Closed in the default model.
MAR09980: Transport of 4- (Trimethylammonio)Butanoate, Proton Symport | gamma-butyrobetaine [cytosol] + H+ [cytosol] <-> H+ [extracellular] + gamma-butyrobetaine [extracellular] | several | 3.1.1.4 | - | -
MAR09983: Transport of 5, 6-Dihydrouracil, Sodium Symport | 5,6-Dihydrouracil [cytosol] + Na+ [cytosol] -> Na+ [extracellular] + 5,6-Dihydrouracil [extracellular] | several | 3.1.1.4 | - | - Closed in the default model.
MAR09984: Transport of 5, 6-Dihydrouracil, Diffusion | 5,6-Dihydrouracil [cytosol] <-> 5,6-Dihydrouracil [extracellular] | several | 3.1.1.4 | - | -
MAR09986: Transport of 5(S)-HPETE, Active Transport | 5(S)-HPETE [cytosol] + ATP [cytosol] + H2O [cytosol] -> ADP [cytosol] + H+ [cytosol] + Pi [cytosol] + 5(S)-HPETE [extracellular] | several | 3.1.1.4 | - | 9831619, 5555776, 23104810 Closed in the default model.
MAR09987: Transport of 5(S)-HPETE, Diffusion | 5(S)-HPETE [cytosol] <-> 5(S)-HPETE [extracellular] | several | 3.1.1.4 | - | -
MAR09990: D-Arabitol Transport via Diffusion | D-Arabitol [extracellular] <-> D-Arabitol [cytosol] | several | 3.1.1.4 | - | -
MAR09991: D-Arabitol Transport in via Proton Symporter | H+ [extracellular] + D-Arabitol [extracellular] -> H+ [cytosol] + D-Arabitol [cytosol] | several | 3.1.1.4 | - | - Closed in the default model.
MAR09993: Transport of N-Acetyl-L-Glutamate, Diffusion | N-acetyl-L-glutamate [cytosol] <-> N-acetyl-L-glutamate [extracellular] | several | 3.1.1.4 | - | -
MAR09994: Intra-Cellular Transport of Acetyl-Glycine | Acetyl-Glycine [mitochondria] <-> Acetyl-Glycine [cytosol] | several | 3.1.1.4 | - | 24816252
MAR09995: Extracellular Transport of Acetyl-Glycine | Acetyl-Glycine [cytosol] <-> Acetyl-Glycine [extracellular] | several | 3.1.1.4 | - | 24816252
MAR09997: Intracellular Transport of Acetyl-Lysine | Acetyl-L-Lysine [mitochondria] -> Acetyl-L-Lysine [cytosol] | several | 3.1.1.4 | - | - Closed in the default model.
MAR09996: Transport of Acetyl-Lysine, Extracellular | Acetyl-L-Lysine [cytosol] -> Acetyl-L-Lysine [extracellular] | several | 3.1.1.4 | - | - Closed in the default model.
MAR09998: Diffusion of N(2)-Acetyl-L-Ornithine | N-acetylornithine [cytosol] <-> N-acetylornithine [extracellular] | several | 3.1.1.4 | - | -
MAR09999: Intra-Cellular Transport of Acetyl-Threonine | Acetyl-Threonine [mitochondria] -> Acetyl-Threonine [cytosol] | several | 3.1.1.4 | - | 24816252 Closed in the default model.
MAR10000: Extracellular Transport of Acetyl-Threonine | Acetyl-Threonine [cytosol] -> Acetyl-Threonine [extracellular] | several | 3.1.1.4 | - | 24816252 Closed in the default model.
MAR10001: Transport of Adipic Acid, Diffusion | Adipic Acid [cytosol] <-> Adipic Acid [extracellular] | several | 3.1.1.4 | - | 20086080, 16829065, 19801636, 10446294
MAR10002: Secretion of 2-Hydroxyadipic Acid | 2-Hydroxyadipic Acid [cytosol] -> 2-Hydroxyadipic Acid [extracellular] | several | 3.1.1.4 | - | - Closed in the default model.
MAR10003: Transport of Allantoin | allantoin [cytosol] <-> allantoin [extracellular] | several | 3.1.1.4 | - | -
MAR10004: Transport of S-Adenosyl-L-Methionine, Paracellular Transport | SAM [cytosol] <-> SAM [extracellular] | several | 3.1.1.4 | - | 15901349
MAR10005: Secretion of 19-Hydroxyandrost-4-Ene-3, 17-Dione | 19-Hydroxyandrost-4-Ene-3,17-Dione [cytosol] <-> 19-Hydroxyandrost-4-Ene-3,17-Dione [extracellular] | several | 3.1.2.2 | - | -
MAR10006: Transport of Biliverdin | biliverdin [cytosol] + Na+ [cytosol] <-> Na+ [extracellular] + biliverdin [extracellular] | several | 3.1.2.2 | - | -
MAR10007: (S)-2-Aminobutanoate | (S)-2-aminobutanoate [cytosol] <-> (S)-2-aminobutanoate [extracellular] | several | 3.1.2.2 | - | -
MAR10008: Transport of N-Acetylmethionine, Extracellular | Na+ [cytosol] + N-acetylmethionine [cytosol] -> Na+ [extracellular] + N-acetylmethionine [extracellular] | several | 3.1.4.2 | SLC13A3 | 15337171, 21554324 Closed in the default model.
MAR10009: Transport of N-Acetylmethionine, Intracellular | N-acetylmethionine [cytosol] <-> N-acetylmethionine [mitochondria] | several | 3.5.1.17 | - | 15337171, 21554324
MAR10012: Transport of Lithocholate, Intracellular | lithocholate [endoplasmic reticulum] -> lithocholate [cytosol] | several | - | - | - Closed in the default model.
MAR10013: Transport of Lithocholate, Intracellular | lithocholate [peroxisome] -> lithocholate [cytosol] | several | - | - | - Closed in the default model.
MAR10014: Transport of Deoxycholate | 3alpha,12alpha-dihydroxy-5beta-cholanate [cytosol] + ATP [cytosol] + H2O [cytosol] -> ADP [cytosol] + H+ [cytosol] + Pi [cytosol] + 3alpha,12alpha-dihydroxy-5beta-cholanate [extracellular] | several | - | ABCB11 or ABCC3 or ABCC11 | - Closed in the default model.
MAR10016: Transport of 13(S)-HPODE, Active | 13(S)-HPODE [cytosol] + ATP [cytosol] + H2O [cytosol] -> ADP [cytosol] + H+ [cytosol] + Pi [cytosol] + 13(S)-HPODE [extracellular] | several | - | - | 9831619, 5555776, 23104810 Closed in the default model.
MAR10017: Transport of 13(S)-HPODE, Diffusion | 13(S)-HPODE [cytosol] <-> 13(S)-HPODE [extracellular] | several | - | - | -
MAR10018: Transport of 5(S)-HETE, Active Transport | 5(S)-HETE [cytosol] + ATP [cytosol] + H2O [cytosol] -> ADP [cytosol] + H+ [cytosol] + Pi [cytosol] + 5(S)-HETE [extracellular] | several | - | - | 9831619, 5555776, 23104810 Closed in the default model.
MAR10019: Transport of 5(S)-HETE, Diffusion | 5(S)-HETE [cytosol] <-> 5(S)-HETE [extracellular] | several | - | - | -
MAR10020: Transport of Taurodeoxycholate | ATP [cytosol] + H2O [cytosol] + taurodeoxycholate [cytosol] -> ADP [cytosol] + H+ [cytosol] + Pi [cytosol] + taurodeoxycholate [extracellular] | several | - | ABCB11 or ABCC3 or ABCC11 | - Closed in the default model.
MAR10032: Transport of Prostaglandin A2, Intracellular | prostaglandin A2 [mitochondria] -> prostaglandin A2 [cytosol] | several | - | - | - Closed in the default model.
MAR10136: Transport of Lipoxin A4, Proton Symport | H+ [cytosol] + lipoxin A4 [cytosol] <-> H+ [extracellular] + lipoxin A4 [extracellular] | several | - | - | 7810593
MAR10137: Transport of Lipoxin B4, Proton Symport | H+ [cytosol] + lipoxin B4 [cytosol] -> H+ [extracellular] + lipoxin B4 [extracellular] | several | - | - | 7810593 Closed in the default model.
MAR10140: Transport of Anandamide, Diffusion | anandamide [cytosol] <-> anandamide [extracellular] | several | - | - | 15979096, 15930521
MAR10141: Transport of 5, 6-EET, Active Transport | 5,6-EET [cytosol] + ATP [cytosol] + H2O [cytosol] -> ADP [cytosol] + H+ [cytosol] + Pi [cytosol] + 5,6-EET [extracellular] | several | - | - | 9831619, 5555776, 23104810 Closed in the default model.
MAR10142: Transport of 5, 6-EET, Diffusion | 5,6-EET [cytosol] <-> 5,6-EET [extracellular] | several | - | - | -
MAR10143: Transport of 8, 9-EET, Diffusion | 8,9-EET [cytosol] <-> 8,9-EET [extracellular] | several | - | - | -
MAR10144: Transport of 8, 9-EET, Active Transport | 8,9-EET [cytosol] + ATP [cytosol] + H2O [cytosol] -> ADP [cytosol] + H+ [cytosol] + Pi [cytosol] + 8,9-EET [extracellular] | several | - | - | 9831619, 5555776, 23104810 Closed in the default model.
MAR10148: Transport of 9 (10)-Epome, Active Transport | 9(10)-EpOME [cytosol] + ATP [cytosol] + H2O [cytosol] -> ADP [cytosol] + H+ [cytosol] + Pi [cytosol] + 9(10)-EpOME [extracellular] | several | - | - | 9831619, 5555776, 23104810 Closed in the default model.
MAR10149: Transport of 9 (10)-Epome, Diffusion | 9(10)-EpOME [cytosol] <-> 9(10)-EpOME [extracellular] | several | - | - | -
MAR10150: Transport of 12 (13)-Epome, FATP | 12(13)-EpOME [cytosol] + ATP [cytosol] + H2O [cytosol] -> ADP [cytosol] + H+ [cytosol] + Pi [cytosol] + 12(13)-EpOME [extracellular] | several | - | - | 9831619, 5555776, 23104810 Closed in the default model.
MAR10151: Transport of 12 (13)-Epome, Diffusion | 12(13)-EpOME [cytosol] <-> 12(13)-EpOME [extracellular] | several | - | - | -
MAR10153: Transport of 6-Oxo-Prostaglandin F1Alpha, Intracellular | 6-oxo-prostaglandin F1alpha [endoplasmic reticulum] <-> 6-oxo-prostaglandin F1alpha [cytosol] | several | - | - | -
MAR10155: Transport of 5Beta-Cholestane-3Alpha, 7Alpha, 12Alpha, 24S, 25-Pentol, Active Transport | ATP [cytosol] + H2O [cytosol] + 5beta-cholestane-3alpha,7alpha,12alpha,24s,25-pentol [cytosol] -> ADP [cytosol] + H+ [cytosol] + Pi [cytosol] + 5beta-cholestane-3alpha,7alpha,12alpha,24s,25-pentol [extracellular] | several | - | ABCB11 or ABCC3 or ABCC11 | - Closed in the default model.
MAR10157: Active Transport of 8-Dehydrocholesterol | ATP [cytosol] + H2O [cytosol] + 8-Dehydrocholesterol [cytosol] -> ADP [cytosol] + H+ [cytosol] + Pi [cytosol] + 8-Dehydrocholesterol [extracellular] | several | - | - | - Closed in the default model.
MAR10158: Transport of 8-Dehydrocholesterol, Diffusion | 8-Dehydrocholesterol [cytosol] -> 8-Dehydrocholesterol [extracellular] | several | - | - | - Closed in the default model.